A KEGG organism pathway
Organism: Arthrobacter sp. YN (Prokaryotes > Bacteria > Actinomycetota > Arthrobacter)
Derived from the reference map by orthology, which does not show that the pathway is active here.
Only part of this genome's gene assignments is listed here.

Reactions:
* Propanoyl-CoA <=> Propenoyl-CoA. Propanoyl-CoA + Oxygen <=> Propenoyl-CoA + Hydrogen peroxide (R12356, EC 1.3.3.6). Catalysed by acyl-CoA oxidase: CGK93_12455.
* Propenoyl-CoA <=> 3-Hydroxypropionyl-CoA. 3-Hydroxypropionyl-CoA <=> Propenoyl-CoA + H2O (R03045, EC 4.2.1.17). Catalysed by enoyl-CoA hydratase: CGK93_02540.
* 3-Oxopropanoate => Acetyl-CoA. 3-Oxopropanoate + CoA + NAD+ <=> Acetyl-CoA + CO2 + NADH + H+ (R00705, EC 1.2.1.18, 1.2.1.27). Catalysed by malonate-semialdehyde dehydrogenase (acetylating) / methylmalonate-semialdehyde dehydrogenase: mmsA (CGK93_02525), mmsA (CGK93_03100), mmsA (CGK93_12840).
* 3-Oxopropanoate => Acetyl-CoA. 3-Oxopropanoate + CoA + NADP+ <=> Acetyl-CoA + CO2 + NADPH + H+ (R00706, EC 1.2.1.18). Catalysed by malonate-semialdehyde dehydrogenase (acetylating) / methylmalonate-semialdehyde dehydrogenase: mmsA.
* 3-Oxopropanoate <=> beta-Alanine. L-Alanine + 3-Oxopropanoate <=> Pyruvate + beta-Alanine (R00907, EC 2.6.1.18). Catalysed by beta-alanine--pyruvate transaminase: CGK93_19590.
* beta-Alanine <=> 3-Oxopropanoate. beta-Alanine + 2-Oxoglutarate <=> 3-Oxopropanoate + L-Glutamate (R00908, EC 2.6.1.19, 2.6.1.55). Catalysed by 4-aminobutyrate aminotransferase / (S)-3-amino-2-methylpropionate transaminase / 5-aminovalerate transaminase: gabT (CGK93_17435); taurine---2-oxoglutarate transaminase: CGK93_03110.
* beta-Alanine => Pantothenate. ATP + (R)-Pantoate + beta-Alanine <=> AMP + Diphosphate + Pantothenate (R02473, EC 6.3.2.1). Catalysed by pantoate--beta-alanine ligase: CGK93_00930.
* L-Aspartate => beta-Alanine. L-Aspartate <=> beta-Alanine + CO2 (R00489, EC 4.1.1.11). Catalysed by aspartate 1-decarboxylase: CGK93_20800.
* 5,6-Dihydrouracil <=> 3-Ureidopropionate. 5,6-Dihydrouracil + H2O <=> 3-Ureidopropionate (R02269, EC 3.5.2.2). Catalysed by dihydropyrimidinase: CGK93_10665.
* 3-Ureidopropionate <=> beta-Alanine. 3-Ureidopropionate + H2O <=> beta-Alanine + CO2 + Ammonia (R00905, EC 3.5.1.6). Catalysed by beta-ureidopropionase / N-carbamoyl-L-amino-acid hydrolase: CGK93_21410.
* 1,3-Diaminopropane => 3-Aminopropanal. 1,3-Diaminopropane + Oxygen + H2O <=> 3-Aminopropanal + Ammonia + Hydrogen peroxide (R03139, EC 1.4.3.21). Catalysed by primary-amine oxidase: CGK93_20330.

Name of this pathway: beta-Alanine metabolism - Arthrobacter sp. YN
KEGG pathway arn00410
Class: Metabolism > Metabolism of other amino acids
